# Cardiolipin Biosynthesis CL(13:0/i-13:0/15:0/22:0) (SMP0271407, PW273201)

Organism: Mus musculus
Category: Metabolite Pathway / Metabolic
Propagated by homology from PW198708

## Description
Cardiolipin (CL) is an important component of the inner mitochondrial membrane where it constitutes about 20% of the total lipid composition. It is essential for the optimal function of numerous enzymes that are involved in mitochondrial energy metabolism (Wikipedia). Cardiolipin biosynthesis occurs mainly in the mitochondria, but there also exists an alternative synthesis route for CDP-diacylglycerol that takes place in the endoplasmic reticulum. This second route may supplement this pathway. All membrane-localized enzymes are coloured dark green in the image. First, dihydroxyacetone phosphate (or glycerone phosphate) from glycolysis is used by the cytosolic enzyme glycerol-3-phosphate dehydrogenase [NAD(+)] to synthesize sn-glycerol 3-phosphate. Second, the mitochondrial outer membrane enzyme glycerol-3-phosphate acyltransferase esterifies an acyl-group to the sn-1 position of sn-glycerol 3-phosphate to form 1-acyl-sn-glycerol 3-phosphate (lysophosphatidic acid or LPA). Third, the enzyme 1-acyl-sn-glycerol-3-phosphate acyltransferase converts LPA into phosphatidic acid (PA or 1,2-diacyl-sn-glycerol 3-phosphate) by esterifying an acyl-group to the sn-2 position of the glycerol backbone. PA is then transferred to the inner mitochondrial membrane to continue cardiolipin synthesis. Fourth, magnesium-dependent phosphatidate cytidylyltransferase catalyzes the conversion of PA into CDP-diacylglycerol. Fifth, CDP-diacylglycerol--glycerol-3-phosphate 3-phosphatidyltransferase synthesizes phosphatidylglycerophosphate (PGP). Sixth, phosphatidylglycerophosphatase and protein-tyrosine phosphatase dephosphorylates PGP to form phosphatidylglycerol (PG). Last, cardiolipin synthase catalyzes the synthesis of cardiolipin by transferring a phosphatidyl group from a second CDP-diacylglycerol to PG. It requires a divalent metal cation cofactor.

## Reactions among these elements
1. Dihydroxyacetone phosphate + NADH => Glycerol 3-phosphate + NAD; enzyme: Glycerol-3-phosphate dehydrogenase [NAD(+)], cytoplasmic (Gpd1)

## Proteins
Glycerol-3-phosphate dehydrogenase [NAD(+)], cytoplasmic (Gpd1, P13707); Glycerol-3-phosphate dehydrogenase [NAD(+)], cytoplasmic (Gpd1, Q5DTS5); 1-Acyl-sn-glycerol-3-phosphate acyltransferase epsilon (Agpat5, Q9D1E8); 1-acyl-sn-glycerol-3-phosphate acyltransferase epsilon (Agpat5, Q8CGN6); Phosphatidate cytidylyltransferase 2 (Cds2, Q99L43); Phosphatidate cytidylyltransferase 2 (Cds2, Q6NSU1); CDP-diacylglycerol--glycerol-3-phosphate 3-phosphatidyltransferase, mitochondrial (Pgs1, Q8BHF7); CDP-diacylglycerol--glycerol-3-phosphate 3-phosphatidyltransferase, mitochondrial (Pgs1, Q8R4R7); Phosphatidylglycerophosphatase and protein-tyrosine phosphatase 1 (Ptpmt1, Q66GT5); Phosphatidylglycerophosphatase and protein-tyrosine phosphatase 1 (Ptpmt1, Q9D622); Glycerol-3-phosphate acyltransferase; Cardiolipin synthase

## Genes in the diagram
Gpam, Crls1

## Metabolites
CDP-DG(15:0/22:0); Coenzyme A; Cytidine monophosphate; Cytidine triphosphate; Dihydroxyacetone phosphate; Glycerol 3-phosphate; Hydrogen Ion; Isotridecanoyl-CoA; NAD; NADH; PG(16:0/16:0); Phosphate; Pyrophosphate; Tridecanoyl-CoA; Water

## References
PMID 3027100, PMID 3755721, PMID 3015943, PMID 1721057, PMID 16682971, PMID 16141072